Cardiolipin Biosynthesis CL(18:0/16:0/18:0/18:2(9Z,12Z)) (SMP0093407, PW094428)

Organism: Rattus norvegicus
Category: Metabolic

Summary:
Cardiolipin (CL) is an important component of the inner mitochondrial membrane where it constitutes about 20% of the total lipid composition. It is essential for the optimal function of numerous enzymes that are involved in mitochondrial energy metabolism (Wikipedia). Cardiolipin biosynthesis occurs mainly in the mitochondria, but there also exists an alternative synthesis route for CDP-diacylglycerol that takes place in the endoplasmic reticulum. This second route may supplement this pathway. All membrane-localized enzymes are coloured dark green in the image. First, dihydroxyacetone phosphate (or glycerone phosphate) from glycolysis is used by the cytosolic enzyme glycerol-3-phosphate dehydrogenase [NAD(+)] to synthesize sn-glycerol 3-phosphate. Second, the mitochondrial outer membrane enzyme glycerol-3-phosphate acyltransferase esterifies an acyl-group to the sn-1 position of sn-glycerol 3-phosphate to form 1-acyl-sn-glycerol 3-phosphate (lysophosphatidic acid or LPA). Third, the enzyme 1-acyl-sn-glycerol-3-phosphate acyltransferase converts LPA into phosphatidic acid (PA or 1,2-diacyl-sn-glycerol 3-phosphate) by esterifying an acyl-group to the sn-2 position of the glycerol backbone. PA is then transferred to the inner mitochondrial membrane to continue cardiolipin synthesis. Fourth, magnesium-dependent phosphatidate cytidylyltransferase catalyzes the conversion of PA into CDP-diacylglycerol. Fifth, CDP-diacylglycerol--glycerol-3-phosphate 3-phosphatidyltransferase synthesizes phosphatidylglycerophosphate (PGP). Sixth, phosphatidylglycerophosphatase and protein-tyrosine phosphatase dephosphorylates PGP to form phosphatidylglycerol (PG). Last, cardiolipin synthase catalyzes the synthesis of cardiolipin by transferring a phosphatidyl group from a second CDP-diacylglycerol to PG. It requires a divalent metal cation cofactor.

Steps:
1. NADH + Dihydroxyacetone phosphate + Hydrogen Ion => NAD + Glycerol 3-phosphate; catalyst: Glycerol-3-phosphate dehydrogenase [NAD(+)], cytoplasmic (Gpd1l)
2. Stearoyl-CoA + Glycerol 3-phosphate => Coenzyme A + LPA(18:0/0:0); catalyst: Glycerol-3-phosphate acyltransferase 2, mitochondrial (Gpat2)
3. LPA(18:0/0:0) + Palmityl-CoA => Coenzyme A + PA(18:0/16:0); catalyst: 1-acylglycerol-3-phosphate O-acyltransferase 1
4. Transport: PA(18:0/16:0) [Mitochondrial Outer Membrane] => PA(18:0/16:0) [Mitochondrial Inner Membrane]
5. Cytidine triphosphate + PA(18:0/16:0) => Pyrophosphate + CDP-DG(18:0/16:0); catalyst: Phosphatidate cytidylyltransferase (Cds2); EC 2.7.7.41
6. CDP-DG(18:0/16:0) + Glycerol 3-phosphate => Cytidine monophosphate + PGP(18:0/16:0); catalyst: CDP-diacylglycerol--glycerol-3-phosphate 3-phosphatidyltransferase (Pgs1); EC 2.7.8.5
7. Water + PGP(18:0/16:0) => PG(18:0/16:0) + Phosphate; catalyst: Phosphatidylglycerophosphatase and protein-tyrosine phosphatase 1 (Ptpmt1)
8. CDP-DG(18:0/18:2(9Z,12Z)) + PG(18:0/16:0) => Cytidine monophosphate + CL(18:0/16:0/18:0/18:2(9Z,12Z)); catalyst: Cardiolipin synthase (CMP-forming) (Crls1)

Linked pathways:
Glycolysis via Dihydroxyacetone phosphate

Proteins:
Phosphatidate cytidylyltransferase (Cds2, G3V8W2); Phosphatidylglycerophosphatase and protein-tyrosine phosphatase 1 (Ptpmt1, G3V7B6); CDP-diacylglycerol--glycerol-3-phosphate 3-phosphatidyltransferase (Pgs1, D4A5W8); Cardiolipin synthase (CMP-forming) (Crls1, Q5U2V5); Glycerol-3-phosphate dehydrogenase [NAD(+)] (Gpd1l, D3ZAP9); Glycerol-3-phosphate acyltransferase 2, mitochondrial (Gpat2, D3ZI76); 1-acylglycerol-3-phosphate O-acyltransferase 1

Metabolites:
CDP-DG(18:0/16:0); CDP-DG(18:0/18:2(9Z,12Z)); CL(18:0/16:0/18:0/18:2(9Z,12Z)); Coenzyme A; Cytidine monophosphate; Cytidine triphosphate; Dihydroxyacetone phosphate; Glycerol 3-phosphate; Hydrogen Ion; LPA(18:0/0:0); NAD; NADH; PA(18:0/16:0); PG(18:0/16:0); PGP(18:0/16:0); Palmityl-CoA; Phosphate; Pyrophosphate; Stearoyl-CoA; Water